One subsystem of KBase model GCF_000146505.1, a genome-scale metabolic model of Fibrobacter succinogenes subsp. succinogenes S85: 5 reactions and 10 genes.
The model file names no subsystems; reactions are grouped by the subsystem or pathway that their identifiers have in BiGG, VMH, KEGG or MetaCyc, so a group may be only a fragment of its pathway.

- S-Adenosyl-L-methionine + S + Dethiobiotin => L-Methionine + H+ + BIOT + 5'-Deoxyadenosine in the cytosol. Biotin synthase (EC 2.8.1.6), encoded by FSU_RS04990 and FSU_RS02690.
- NADH + H+ + 2-C-methyl-D-erythritol2-4-cyclodiphosphate => H2O + NAD + 1-Hydroxy-2-methyl-2-butenyl 4-diphosphate in the cytosol. 2C-methyl-D-erythritol 2,4 cyclodiphosphate dehydratase, encoded by FSU_RS14005.
- ATP + L-Tyrosine + L-Cysteine + 1-deoxy-D-xylulose5-phosphate => H2O + CO2 + PPi + AMP + L-Alanine + 2 H+ + 4-Methyl-5--2-phosphoethyl-thiazole + 4-Hydroxy-benzylalcohol in the cytosol. thiazole phosphate synthesis, encoded by FSU_RS10280 and FSU_RS00820 and FSU_RS04105 and FSU_RS02715 and FSU_RS02745 and FSU_RS02720 and FSU_RS00825.
- H2O + NAD + AIR => NADH + 2 Formate + 4 H+ + 4-Amino-5-phosphomethyl-2-methylpyrimidine in the cytosol. 4-amino-2-methyl-5-phosphomethylpyrimidine synthetase, no gene assigned.
- S-Adenosyl-L-methionine + 2-Demethylmenaquinone 8 => S-Adenosyl-homocysteine + H+ + Menaquinone 8 in the cytosol. S-adenosylmethione:2-demethylmenaquinone methyltransferase, no gene assigned.

Genes: FSU_RS04990, FSU_RS02690, FSU_RS14005, FSU_RS10280, FSU_RS00820, FSU_RS04105, FSU_RS02715, FSU_RS02745, FSU_RS02720, FSU_RS00825

Subsystem: Cofactor and Prosthetic Group Biosynthesis